De Novo Triacylglycerol Biosynthesis TG(21:0/i-12:0/20:0) (SMP0160936)

Organism: Bos taurus
Category: Metabolite Pathway / Metabolic
Propagated by homology from SMP0035672

Summary:
A triglyceride (TG, triacylglycerol, TAG, or triacylglyceride) is an ester derived from glycerol and three fatty acids. Triglycerides are the main constituents of body fat in humans and other animals, as well as vegetable fat. They are also present in the blood to enable the bidirectional transference of adipose fat and blood glucose from the liver, and are a major component of human skin oils. (Wikipedia) De novo biosynthesis of triglycerides is also known as the phosphatidic acid pathway, and it is mainly associated with the liver and adipose tissue. All membrane-localized enzymes are coloured dark green in the image. First, dihydroxyacetone phosphate (or glycerone phosphate) from glycolysis is used by the cytosolic enzyme glycerol-3-phosphate dehydrogenase [NAD(+)] to synthesize sn-glycerol 3-phosphate. Second, the mitochondrial outer membrane enzyme glycerol-3-phosphate acyltransferase esterifies an acyl-group to the sn-1 position of sn-glycerol 3-phosphate to form 1-acyl-sn-glycerol 3-phosphate (lysophosphatidic acid or LPA). The next three steps are localized to the endoplasmic reticulum membrane. The enzyme 1-acyl-sn-glycerol-3-phosphate acyltransferase converts LPA into phosphatidic acid (1,2-diacyl-sn-glycerol 3-phosphate) by esterifying an acyl-group to the sn-2 position of the glycerol backbone. Next, magnesium-dependent phosphatidate phosphatase catalyzes the conversion of phosphatidic acid into diacylglycerol. Last, the enzyme diacylglycerol O-acyltransferase synthesizes triacylglycerol from diacylglycerol and a fatty acyl-CoA.

Reactions among these elements:
1. Dihydroxyacetone phosphate + NADH => Glycerol 3-phosphate + NAD; catalyst: Glycerol-3-phosphate dehydrogenase [NAD(+)], cytoplasmic (GPD1)
2. Heneicosanoyl-CoA + Glycerol 3-phosphate => Coenzyme A + LysoPA(21:0/0:0); catalyst: Glycerol-3-phosphate acyltransferase (GNPAT)
3. LysoPA(21:0/0:0) + Isododecanoyl-CoA => Coenzyme A + PA(21:0/i-12:0); catalyst: 1-Acyl-sn-glycerol-3-phosphate acyltransferase (AGPAT1)
4. PA(21:0/i-12:0) + Water => DG(21:0/i-12:0/0:0) + Phosphate; catalyst: Phosphatidate phosphatase
5. DG(21:0/i-12:0/0:0) + Eicosanoyl-CoA => TG(21:0/i-12:0/20:0) + Coenzyme A; catalyst: Diacylglycerol O-acyltransferase

Proteins:
Glycerol-3-phosphate dehydrogenase [NAD(+)], cytoplasmic (GPD1, Q5EA88)

Metabolites:
Coenzyme A; DG(21:0/i-12:0/0:0); Dihydroxyacetone phosphate; Eicosanoyl-CoA; Glycerol 3-phosphate; Heneicosanoyl-CoA; Hydrogen Ion; Isododecanoyl-CoA; LysoPA(21:0/0:0); NAD; NADH; PA(21:0/i-12:0); Phosphate; TG(21:0/i-12:0/20:0); Water

References:
PMID 16305752, PMID 16276094, PMID 11860120, PMID 19393038, PMID 11827942, PMID 12077321